A KEGG organism pathway
Organism: Helicobacter pylori UM066 (Prokaryotes > Bacteria > Campylobacterota > Helicobacter)
Derived from the reference map by orthology, which does not show that the pathway is active here.

## Reaction sequence 1
1) 5-(2-Hydroxyethyl)-4-methylthiazole => 4-Methyl-5-(2-phosphooxyethyl)thiazole. ATP + 5-(2-Hydroxyethyl)-4-methylthiazole <=> ADP + 4-Methyl-5-(2-phosphooxyethyl)thiazole (R04448, EC 2.7.1.50). Catalysed by hydroxyethylthiazole kinase: K751_04945.
2) New starting compound: 4-Amino-5-hydroxymethyl-2-methylpyrimidine => 4-Amino-2-methyl-5-(phosphooxymethyl)pyrimidine. ATP + 4-Amino-5-hydroxymethyl-2-methylpyrimidine <=> ADP + 4-Amino-2-methyl-5-(phosphooxymethyl)pyrimidine (R03471, EC 2.7.1.49). Catalysed by hydroxymethylpyrimidine/phosphomethylpyrimidine kinase: K751_04940.
3) 4-Amino-2-methyl-5-(phosphooxymethyl)pyrimidine => 4-Amino-5-hydroxymethyl-2-methylpyrimidine diphosphate. ATP + 4-Amino-2-methyl-5-(phosphooxymethyl)pyrimidine <=> ADP + 4-Amino-5-hydroxymethyl-2-methylpyrimidine diphosphate (R04509, EC 2.7.4.7). Catalysed by hydroxymethylpyrimidine/phosphomethylpyrimidine kinase: K751_04940.
4) 4-Amino-5-hydroxymethyl-2-methylpyrimidine diphosphate + 4-Methyl-5-(2-phosphooxyethyl)thiazole => Thiamin monophosphate. 4-Amino-5-hydroxymethyl-2-methylpyrimidine diphosphate + 4-Methyl-5-(2-phosphooxyethyl)thiazole <=> Diphosphate + Thiamin monophosphate (R03223, EC 2.5.1.3). Catalysed by thiamine-phosphate pyrophosphorylase: K751_04935.

## Further reactions
- 4-Amino-5-hydroxymethyl-2-methylpyrimidine diphosphate + 2-(2-Carboxy-4-methylthiazol-5-yl)ethyl phosphate => Thiamin monophosphate. 4-Amino-5-hydroxymethyl-2-methylpyrimidine diphosphate + 2-(2-Carboxy-4-methylthiazol-5-yl)ethyl phosphate <=> Thiamin monophosphate + Diphosphate + CO2 (R10712, EC 2.5.1.3). Catalysed by thiamine-phosphate pyrophosphorylase: K751_04935.
- Thiamine => Thiamin diphosphate. ATP + Thiamine <=> AMP + Thiamin diphosphate (R00619, EC 2.7.6.2). Catalysed by thiamine pyrophosphokinase: K751_01165.
- Thiamin diphosphate => Thiamin triphosphate. Thiamin diphosphate + ADP <=> Thiamin triphosphate + AMP (R11319, EC 2.7.4.3). Catalysed by adenylate kinase: K751_03720.
- Thiamine => 4-Amino-5-hydroxymethyl-2-methylpyrimidine + 5-(2-Hydroxyethyl)-4-methylthiazole. Thiamine + H2O <=> 4-Amino-5-hydroxymethyl-2-methylpyrimidine + 5-(2-Hydroxyethyl)-4-methylthiazole + H+ (R02133, EC 3.5.99.2). Catalysed by thiaminase (transcriptional activator TenA): K751_01175.
- 4-Amino-5-aminomethyl-2-methylpyrimidine => 4-Amino-5-hydroxymethyl-2-methylpyrimidine. 4-Amino-5-aminomethyl-2-methylpyrimidine + H2O <=> 4-Amino-5-hydroxymethyl-2-methylpyrimidine + Ammonia (R09993, EC 3.5.99.2). Catalysed by thiaminase (transcriptional activator TenA): K751_01175.
- D-Glyceraldehyde 3-phosphate + Pyruvate => 1-Deoxy-D-xylulose 5-phosphate. Pyruvate + D-Glyceraldehyde 3-phosphate <=> 1-Deoxy-D-xylulose 5-phosphate + CO2 (R05636, EC 2.2.1.7). Catalysed by 1-deoxy-D-xylulose-5-phosphate synthase: K751_05690.
- [Enzyme]-cysteine + L-Cysteine => [Enzyme]-S-sulfanylcysteine. [Enzyme]-cysteine + L-Cysteine <=> [Enzyme]-S-sulfanylcysteine + L-Alanine (R07460, EC 2.8.1.7). Catalysed by cysteine desulfurase: K751_06335.

This pathway is Thiamine metabolism - Helicobacter pylori UM066.
KEGG pathway hpyu00730
Class: Metabolism > Metabolism of cofactors and vitamins

## Modules complete in this genome
- Thiamine salvage pathway, HMP/HET => TMP (M00899)
